Pentose phosphate pathway in Escherichia coli O157 H7 str EC4084
Subsystem of AGORA2 Escherichia coli O157 H7 str EC4084, a genome-scale metabolic model of Escherichia coli O157 H7 str EC4084, version 2.01. It holds 28 reactions and 23 genes.

1. 5-dehydro-D-gluconate reductase, EC 1.1.1.69
   5-Dehydro-D-gluconate + H+ + NADPH <=> D-gluconate + NADP+  (cytosol)
   MetaNetX MNXR7181

2. gluconokinase, EC 2.7.1.12
   ATP + D-gluconate => 6-Phospho-D-gluconate + ADP + H+  (cytosol)
   Genes: EC4084_RS11595
   Rhea 19436; KEGG R01737; MetaNetX MNXR100390

3. 6-phosphogluconate dehydratase, EC 4.2.1.12
   6-Phospho-D-gluconate => 2-Dehydro-3-deoxy-D-gluconate 6-phosphate + H2O  (cytosol)
   Genes: 702432.3.1791_2.peg or 702432.3.1792_2.peg
   MetaNetX MNXR1874

4. 2-dehydro-3-deoxy-phosphogluconate aldolase, EC 4.1.2.14
   2-Dehydro-3-deoxy-D-gluconate 6-phosphate => Glyceraldehyde 3-phosphate + Pyruvate  (cytosol)

5. 2-Deoxy-D-ribose-5-phosphate acetaldehyde-lyase, EC 4.1.2.4
   2-deoxy-D-ribose 5-phosphate(2-) <=> Acetaldehyde + Glyceraldehyde 3-phosphate  (cytosol)
   Genes: EC4084_RS13215
   MetaNetX MNXR50871

6. Transaldolase, EC 2.2.1.2
   Glyceraldehyde 3-phosphate + Sedoheptulose 7-phosphate <=> D-Erythrose 4-phosphate + D-Fructose 6-phosphate  (cytosol)
   Genes: 702432.3.5101_41.peg or 702432.3.760_41.peg
   KEGG R01827; MetaNetX MNXR104715

7. Sedoheptulose 1,7-bisphosphate D-glyceraldehyde-3-phosphate-lyase, EC 4.1.2.13
   Sedoheptulose 1,7-bisphosphate <=> Dihydroxyacetone phosphate + D-Erythrose 4-phosphate  (cytosol)
   Genes: EC4084_RS01230 or EC4084_RS20055
   MetaNetX MNXR2186

8. Transketolase, EC 2.2.1.1
   D-Erythrose 4-phosphate + D-xylulose 5-phosphate(2-) <=> D-Fructose 6-phosphate + Glyceraldehyde 3-phosphate  (cytosol)
   Genes: 702432.3.205_42.peg or 702432.3.759_42.peg
   KEGG R01830; MetaNetX MNXR104869

9. Transketolase, EC 2.2.1.1
   alpha-D-Ribose 5-phosphate + D-xylulose 5-phosphate(2-) <=> Glyceraldehyde 3-phosphate + Sedoheptulose 7-phosphate  (cytosol)
   Genes: 702432.3.205_42.peg or 702432.3.759_42.peg
   MetaNetX MNXR104868

10. ATPSedoheptulose 7-phosphate 1-phosphotransferase, EC 2.7.1.11
   ATP + Sedoheptulose 7-phosphate => ADP + H+ + Sedoheptulose 1,7-bisphosphate  (cytosol)
   Genes: EC4084_RS10390
   MetaNetX MNXR4174

11. Phosphogluconate Dehydrogenase, EC 1.1.1.351, 1.1.1.44
   6-Phospho-D-gluconate + NADP+ => CO2 + NADPH + D-ribulose 5-phosphate(2-)  (cytosol)
   Genes: 702432.3.935_18.peg
   Rhea 10119; KEGG R01528; MetaNetX MNXR100389

12. Ribulose 5-Phosphate 3-Epimerase, EC 5.1.3.1
   D-ribulose 5-phosphate(2-) <=> D-xylulose 5-phosphate(2-)  (cytosol)
   Genes: EC4084_RS11890
   KEGG R01529; MetaNetX MNXR104083

13. Ribose-5-Phosphate Isomerase, EC 5.3.1.6
   alpha-D-Ribose 5-phosphate <=> D-ribulose 5-phosphate(2-)  (cytosol)
   MetaNetX MNXR104084

14. Deoxyribokinase, EC 2.7.1.15
   ATP + 2-deoxy-D-ribose => 2-deoxy-D-ribose 5-phosphate(2-) + ADP + H+  (cytosol)
   Genes: EC4084_RS07160
   Rhea 30874; KEGG R02750; MetaNetX MNXR97781

15. 2-Deoxy-D-Ribose 1-Phosphate 1, 5-Phosphomutase Ec:5.4.2.7
   2-Deoxy-D-ribose 1-phosphate <=> 2-deoxy-D-ribose 5-phosphate(2-)  (cytosol)
   Genes: EC4084_RS13225
   MetaNetX MNXR4396

16. beta-D-Glucose-6-phosphateNADP+ 1-oxoreductase, EC 1.1.1.49
   beta-D-glucose 6-phosphate + NADP+ <=> 6-phospho-D-glucono-1,5-lactone + H+ + NADPH  (cytosol)
   Genes: 702432.3.1789_46.peg or 702432.3.1790_46.peg
   MetaNetX MNXR2456

17. 6-Phosphogluconolactonase, EC 3.1.1.31
   6-phospho-D-glucono-1,5-lactone + H2O => 6-Phospho-D-gluconate + H+  (cytosol)
   Genes: 702432.3.2562_32.peg
   Rhea 12559; KEGG R02035; MetaNetX MNXR102539

18. glucose 6-phosphate dehydrogenase
   D-Glucose 6-phosphate + NADP+ => 6-phospho-D-glucono-1,5-lactone + H+ + NADPH  (cytosol)
   Genes: 702432.3.1789_46.peg or 702432.3.1790_46.peg

19. Glucose dehydrogenase (ubiquinone-8 as acceptor), periplasmatic
   D-glucose [periplasm] + H2O [periplasm] + Ubiquinone-8 [cytosol] => D-gluconate [periplasm] + H+ [periplasm] + Ubiquinol-8 [cytosol]

20. beta-D-Glucose:quinone 1-oxoreductase (menaquinone)
   beta D-glucose + Menaquinone 8 <=> Gluconolactone + Menaquinol 8  (cytosol)
   Genes: 702432.3.4570_17.peg or 702432.3.4571_17.peg

21. beta-D-Glucose:quinone 1-oxoreductase (ubiquinone), irreversible
   beta D-glucose + Ubiquinone-8 => Gluconolactone + Ubiquinol-8  (cytosol)
   Genes: 702432.3.4570_17.peg or 702432.3.4571_17.peg

22. L-idonate 5-dehydrogenase, EC 1.1.1.264
   5-Dehydro-D-gluconate + H+ + NADH <=> L-Idonate + NAD+  (cytosol)
   MetaNetX MNXR21918

23. Phosphopentomutase, EC 5.4.2.-, 5.4.2.2, 5.4.2.7
   alpha-D-Ribose 1-phosphate <=> alpha-D-Ribose 5-phosphate  (cytosol)
   Genes: EC4084_RS13225
   MetaNetX MNXR103115

24. Phosphoribosylpyrophosphate Synthetase, EC 2.7.6.1
   ATP + alpha-D-Ribose 5-phosphate <=> AMP + H+ + 5-Phospho-alpha-D-ribose 1-diphosphate  (cytosol)
   Genes: EC4084_RS12330
   MetaNetX MNXR103215

25. Ribokinase, EC 2.7.1.15
   ATP + D-ribose => ADP + H+ + alpha-D-Ribose 5-phosphate  (cytosol)
   Genes: EC4084_RS07160
   MetaNetX MNXR103431

26. D-Ribulokinase, EC 2.7.1.47
   ATP + D-ribulose => ADP + H+ + D-ribulose 5-phosphate(2-)  (cytosol)
   Genes: EC4084_RS27000

27. L-ribulokinase (L-ribulose), EC 2.7.1.16
   ATP + L-Ribulose => ADP + H+ + L-Ribulose 5-phosphate  (cytosol)
   Genes: EC4084_RS27000
   MetaNetX MNXR5448

28. Xylulokinase, EC 2.7.1.17
   ATP + D-xylulose => ADP + H+ + D-xylulose 5-phosphate(2-)  (cytosol)
   Genes: EC4084_RS26345
   KEGG R01639; MetaNetX MNXR105255

Genes: EC4084_RS07160, EC4084_RS13215, 702432.3.1791_2.peg, 702432.3.1792_2.peg, EC4084_RS01230, EC4084_RS20055, 702432.3.1789_46.peg, 702432.3.1790_46.peg, 702432.3.935_18.peg, EC4084_RS11595, 702432.3.4570_17.peg, 702432.3.4571_17.peg, EC4084_RS10390, 702432.3.2562_32.peg, EC4084_RS13225, EC4084_RS12330, EC4084_RS27000, EC4084_RS11890, 702432.3.5101_41.peg, 702432.3.760_41.peg, 702432.3.205_42.peg, 702432.3.759_42.peg, EC4084_RS26345